Glutamate metabolism in Escherichia coli O7 K1 str CE10
Subsystem of AGORA2 Escherichia coli O7 K1 str CE10, a genome-scale metabolic model of Escherichia coli O7 K1 str CE10, version 2.01. It holds 11 reactions and 16 genes.

1. glutamate racemase (GLUR), EC 5.1.1.3
   D-Glutamate <-> L-glutamate  (cytosol)
   Genes: 1072459.4.4685.peg

2. 4-aminobutyrate transaminase (ABTAr), EC 2.6.1.19
   4-Aminobutanoate + 2-Oxoglutarate <-> L-glutamate + Succinic semialdehyde  (cytosol)
   Genes: CE10_RS15970 or CE10_RS08100

3. L-Alanine Transaminase (ALATA_L), EC 2.6.1.2
   2-Oxoglutarate + L-alanine <-> L-glutamate + Pyruvate  (cytosol)
   Genes: 1072459.4.2714.peg

4. Glutamine Synthetase (GLNS), EC 6.3.1.2
   ATP + L-glutamate + Ammonium -> ADP + L-glutamine + H+ + phosphate  (cytosol)
   Genes: 1072459.4.4576_18.peg

5. glutaminase (GLUN), EC 1.4.1.13, 1.4.7.1, 3.5.1.2, 3.5.1.38, 4.3.3.6, 6.3.4.2, 6.3.5.2, 6.3.5.4, 6.3.5.5
   L-glutamine + H2O -> L-glutamate + Ammonium  (cytosol)
   Genes: 1072459.4.1739.peg or 1072459.4.468.peg

6. Glutamate Decarboxylase (GLUDC), EC 4.1.1.15
   L-glutamate + H+ -> 4-Aminobutanoate + CO2  (cytosol)
   Genes: CE10_RS08790 or CE10_RS20975

7. glutamate dehydrogenase (NADP) (GLUDy), EC 1.4.1.4
   L-glutamate + H2O + NADP+ <-> 2-Oxoglutarate + H+ + NADPH + Ammonium  (cytosol)
   Genes: 1072459.4.2068_8.peg

8. L-Glutamate:NADP+ oxidoreductase (transaminating) (GLUOX), EC 1.4.1.13
   2 L-glutamate + NADP+ <-> 2-Oxoglutarate + L-glutamine + H+ + NADPH  (cytosol)
   Genes: CE10_RS19370 and (CE10_RS19375 or CE10_RS15810)

9. glutamate synthase (NADH2) (GLUSx), EC 1.4.1.13
   2-Oxoglutarate + L-glutamine + H+ + NADH -> 2 L-glutamate + NAD+  (cytosol)
   Genes: 1072459.4.3797_1.peg or 1072459.4.3798_2.peg

10. 1-pyrroline-5-carboxylate dehydrogenase (P5CD), EC 1.5.1.12
   1-Pyrroline-5-carboxylate + 2 H2O + NAD+ -> L-glutamate + H+ + NADH  (cytosol)
   Genes: CE10_RS05710

11. 1-pyrroline-5-carboxylate dehydrogenase (PUTA3), EC 1.5.1.12
   L-Glutamate 5-semialdehyde + H2O + NAD+ -> L-glutamate + 2 H+ + NADH  (cytosol)
   Genes: CE10_RS05710

Genes: CE10_RS15970, CE10_RS08100, 1072459.4.2714.peg, 1072459.4.4576_18.peg, CE10_RS08790, CE10_RS20975, 1072459.4.2068_8.peg, 1072459.4.1739.peg, 1072459.4.468.peg, CE10_RS19370, CE10_RS19375, CE10_RS15810, 1072459.4.4685.peg, 1072459.4.3797_1.peg, 1072459.4.3798_2.peg, CE10_RS05710